Reactions with no subsystem in an organism or community that the file does not name (part 1 of 3)
Subsystem of allOutput (diCenzo-GC/S_meliloti_pSymA_swapping), a genome-scale metabolic model of an organism or community that the file does not name. It holds 454 reactions and 366 genes.

- H2O + 2-Acyl-sn-glycero-3-phosphoglycerol octadec-11-enoyl <=> H+ + octadecenoate + Glycerophosphoglycerol in the cytosol. Lysophospholipase L2 (2-acylglycerophosphoglycerol, n-C18:1) (EC 3.1.1.5), encoded by smc04041 or smc02818.
- H2O + 1-Acyl-sn-glycero-3-phosphoglycerol hexadec-9-enoyl <=> H+ + Glycerophosphoglycerol + hexadecenoate in the cytosol. Lysophospholipase L1 (2-acylglycerophosphoglycerol, n-C16:1) (periplasm) (EC 3.1.1.5), encoded by smc04041 or smc02818.
- H2O + 1-Acyl-sn-glycero-3-phosphoglycerol octadec-11-enoyl <=> H+ + octadecenoate + Glycerophosphoglycerol in the cytosol. Lysophospholipase L1 (2-acylglycerophosphoglycerol, n-C18:1) (periplasm) (EC 3.1.1.5), encoded by smc04041 or smc02818.
- H2O + 1-Acyl-sn-glycero-3-phosphoglycerol tetradec-7-enoyl <=> H+ + Glycerophosphoglycerol + tetradecenoate in the cytosol. Lysophospholipase L1 (2-acylglycerophosphoglycerol, n-C14:1) (periplasm) (EC 3.1.1.5), encoded by smc04041 or smc02818.
- H2O + Glycerophosphoglycerol => Glycerol-3-phosphate + Glycerol in the cytosol. Glycerophosphodiester phosphodiesterase (Glycerophosphoglycerol) (EC 3.1.4.46), encoded by smc00620 or smc02104 or smc03129 or smc02646.
- H2O + 1-hexadec-9-enoyl-sn-glycerol 3-phosphate <=> H+ + hexadecenoate + Glycerol-3-phosphate in the cytosol. Lysophospholipase L1 (2-acylglycerophosphotidate, n-C16:1) (periplasm) (EC 3.1.1.5), encoded by smc04041 or smc02818.
- H2O + 2-octadec-11-enoyl-sn-glycerol 3-phosphate <=> H+ + octadecenoate + Glycerol-3-phosphate in the cytosol. Lysophospholipase L2 (2-acylglycerophosphotidate, n-C18:1) (EC 3.1.1.5), encoded by smc04041 or smc02818.
- Glycerol-3-phosphate + CDP-1,2-diisoheptadecanoylglycerol <=> CMP + Diisoheptadecanoylphosphatidylglycerophosphate in the cytosol. isoheptadecanoyl-CDPdiacylglycerol:sn-glycerol-3-phosphate 3-phosphatidyltransferase (EC 2.7.8.5), encoded by smc02159 or smc00601.
- H2O + Diisoheptadecanoylphosphatidylglycerophosphate => H+ + Phosphate + Diisoheptadecanoylphosphatidylglycerol in the cytosol. isoheptadecanoyl-Phosphatidylglycerophosphate phosphohydrolase (EC 3.1.3.27), encoded by smc04406.
- 2 Diisoheptadecanoylphosphatidylglycerol <=> Glycerol + Isoheptadecanoylcardiolipin (B. subtilis) in the cytosol. isoheptadecanoyl-cardiolipin synthase, encoded by smc02076 or smc04448.
- 2 Diisopentadecanoylphosphatidylglycerol <=> Isopentadecanoylcardiolipin (B. subtilis) + Glycerol in the cytosol. isopentadecanoyl-cardiolipin synthase, encoded by smc02076 or smc04448.
- 2 Phosphatidylglycerol dihexadecanoyl <=> Glycerol + Palmitoylcardiolipin (B. subtilis) in the cytosol. palmitoyl-cardiolipin synthase, encoded by smc02076 or smc04448.
- 2 Dianteisoheptadecanoylphosphatidylglycerol <=> Glycerol + Anteisoheptadecanoylcardiolipin (B. subtilis) in the cytosol. anteisoheptadecanoyl-cardiolipin synthase, encoded by smc02076 or smc04448.
- 2 Dianteisopentadecanoylphosphatidylglycerol <=> Glycerol + Anteisopentadecanoylcardiolipin (B. subtilis) in the cytosol. anteisopentadecanoyl-cardiolipin synthase, encoded by smc02076 or smc04448.
- 2 Phosphatidylglycerol ditetradecanoyl <=> Glycerol + Myristoylcardiolipin (B. subtilis) in the cytosol. myristoyl-cardiolipin synthase, encoded by smc02076 or smc04448.
- 2 Diisohexadecanoylphosphatidylglycerol <=> Glycerol + Isohexadecanoylcardiolipin (B. subtilis) in the cytosol. isohexadecanoyl-cardiolipin synthase, encoded by smc02076 or smc04448.
- 2 Diisotetradecanoylphosphatidylglycerol <=> Glycerol + Isotetradecanoylcardiolipin (B. subtilis) in the cytosol. isotetradecanoyl-cardiolipin synthase, encoded by smc02076 or smc04448.
- 2 Phosphatidylglycerol dioctadecanoyl <=> Glycerol + Stearoylcardiolipin (B. subtilis) in the cytosol. stearoyl-cardiolipin synthase, encoded by smc02076 or smc04448.
- 2 Phosphatidylglycerol dioctadec-11-enoyl <=> Glycerol + cardiolipin tetraoctadec-11-enoyl in the cytosol. cardiolipin synthase (periplasmic, n-C18:1), encoded by smc02076.
- 0.0177509 Peptidoglycan polymer (n subunits) + 5.2742e-05 Spermidine + 0.0128985 Phosphatidylglycerol dioctadec-11-enoyl + 0.000263561 Putrescine + 0.02467 Glycogen + 0.00330731 1,2-Diacyl-sn-glycerol dioctadec-11-enoyl + 0.0435245 phosphatidylethanolamine dioctadec-11-enoyl + 0.00718533 core oligosaccharide lipid A + 0.00272529 cardiolipin tetraoctadec-11-enoyl + 0.0973693 Lecithin + 0.0033778 Ornithine lipid + 1.02219 Poly-beta-hydroxybutyrate + 0.0498374 n subunits low molecular weight succinoglycan + 0.0124594 n subunits high molecular weight succinoglycan + 0.000906123 DNA + 0.00229662 RNA + 0.000454581 Protein + 0.000892701 Nod factor => 0.0177509 Peptidoglycan polymer (n-1 subunits) + 0.02467 glycogen(n-1) + Biomass + 1.02219 ((R)-3-Hydroxybutanoyl)(n-2) + 0.0498374 n-1 subunits low molecular weight succinoglycan + 0.0124594 n-1 subunits high molecular weight succinoglycan in the cytosol. Rhizosphere soil biomass reaction, no gene assigned.
- 2 (R)-3-Hydroxybutanoyl-CoA + ((R)-3-Hydroxybutanoyl)(n-2) <=> 2 CoA + Poly-beta-hydroxybutyrate in the cytosol. poly-beta-hydroxybutyrate synthesis (EC 2.3.1.-), encoded by smc00296.
- 0.0001 CoA + 0.0001 NADH + 0.0001 NAD + 0.0001 NADP + 0.0001 NADPH + 0.0001 Pyridoxal phosphate + 0.0001 Mg + 0.0001 fe3 + 0.0001 Fe2+ + 0.0001 K+ + 0.0001 Zn2+ + 0.017751 Peptidoglycan polymer (n subunits) + 0.0001 Ubiquinone-8 + 0.0001 GSH + 5.2742e-05 Spermidine + 0.0001 Mn2+ + 0.0001 Tetrahydrofolate + 0.0001 FAD + 0.0001 FADH2 + 0.0001 TPP + 0.012899 Phosphatidylglycerol dioctadec-11-enoyl + 0.0001 5-10-Methylenetetrahydrofolate + 0.00026356 Putrescine + 0.0001 PAN + 0.02467 Glycogen + 0.0001 Calomide + 0.0001 Co2+ + 0.0001 Folate + 0.0033073 1,2-Diacyl-sn-glycerol dioctadec-11-enoyl + 0.0001 Riboflavin + 0.043525 phosphatidylethanolamine dioctadec-11-enoyl + 0.0001 Na+ + 0.0001 BIOT + 0.0001 Holo-[carboxylase] + 0.0001 Oxidized glutathione + 0.0001 Ca2+ + 0.0071853 core oligosaccharide lipid A + 0.0027253 cardiolipin tetraoctadec-11-enoyl + 0.097369 Lecithin + 0.0033778 Ornithine lipid + 1.0222 Poly-beta-hydroxybutyrate + 0.024919 n subunits low molecular weight succinoglycan + 0.0062297 n subunits high molecular weight succinoglycan + 0.00090612 DNA + 0.0022966 RNA + 0.00045458 Protein + cpdExtCell => 0.017751 Peptidoglycan polymer (n-1 subunits) + 0.02467 glycogen(n-1) + Biomass + 1.0222 ((R)-3-Hydroxybutanoyl)(n-2) + 0.024919 n-1 subunits low molecular weight succinoglycan + 0.0062297 n-1 subunits high molecular weight succinoglycan in the cytosol. biomass_bulk_c0, no gene assigned.
- ADPglucose + glycogen(n-1) <=> ADP + Glycogen in the cytosol. glycogen synthase (ADPGlc) (EC 2.4.1.21), encoded by smc03924 or smb20704.
- H+ + Phosphate + Glycogen <=> Glucose-1-phosphate + glycogen(n-1) in the cytosol. cpd00155 phosphorylase, encoded by smc04460.
- 3 H+ [cytosol] + L-Arginine [cytosol] + L-Alanine [cytosol] + L-Aspartate [cytosol] + Palmitate [cytosol] + Glycogen [cytosol] + 0.01 Symbiosis cofactors [cytosol] + Fixed ammonia [cytosol] => glycogen(n-1) [cytosol] + L-Aspartate [extracellular space] + Fixed ammonia [extracellular space] + L-Alanine [extracellular space]. Nitrogen fixing symbiosis reaction, no gene assigned.
- Peptidoglycan polymer (n-1 subunits) + Undecaprenyl-diphospho-N-acetylmuramoyl--N-acetylglucosamine-L-ala-D-glu-meso-2-6-diaminopimeloyl-D-ala-D-ala <=> Bactoprenyl diphosphate + Peptidoglycan polymer (n subunits) in the cytosol. Peptidoglycan subunit synthesis, encoded by smc02856 or sma1905 or smc00122 or sma2294 or smc01334 or smb21297.
- EPSI intermediate - 1 galactose 7 glucose 1 acetyl 1 succinyl 1 pyruvate + n-1 subunits high molecular weight succinoglycan => Bactoprenyl diphosphate + n subunits high molecular weight succinoglycan in the cytosol. HMW Succinoglycan biosynthesis, encoded by smb20961 and smb20944.
- n-1 subunits low molecular weight succinoglycan + n subunits high molecular weight succinoglycan => n subunits low molecular weight succinoglycan + n-1 subunits high molecular weight succinoglycan in the cytosol. HMW Succinoglycan cleavage, encoded by smb20955 or smb20932.
- EPSI intermediate - 1 galactose 7 glucose 1 acetyl 1 succinyl 1 pyruvate + n-1 subunits low molecular weight succinoglycan => Bactoprenyl diphosphate + n subunits low molecular weight succinoglycan in the cytosol. LMW Succinoglycan biosynthesis, encoded by smb20961 and smb20950.
- fa12coa + Glycerol-3-phosphate => 1-anteisoheptadecanoyl-sn-glycerol 3-phosphate + CoA in the cytosol. anteisoheptadecanoyl-glycerol-3-phosphate O-acyltransferase (EC 2.3.1.15), encoded by smc01362 and smc01784.
- 1-anteisoheptadecanoyl-sn-glycerol 3-phosphate + fa12coa => 1,2-dianteisoheptadecanoyl-sn-glycerol 3-phosphate + CoA in the cytosol. anteisoheptadecanoyl-1-acylglycerol-3-phosphate O-acyltransferase (EC 2.3.1.51), encoded by smc02158 or smc01116.
- 1,2-dianteisoheptadecanoyl-sn-glycerol 3-phosphate + CTP <=> PPi + CDP-1,2-dianteisoheptadecanoylglycerol in the cytosol. anteisoheptadecanoyl-phosphatidate cytidylyltransferase (EC 2.7.7.41), encoded by smc02157 or smc02096.
- L-Serine + CDP-1,2-dianteisoheptadecanoylglycerol => H+ + CMP + Dianteisoheptadecanoylphosphatidylserine in the cytosol. anteisoheptadecanoyl-CDPdiacylglycerol-serine O-phosphatidyltransferase (EC 2.7.8.8), encoded by smc00552.
- 2 H+ + Dianteisoheptadecanoylphosphatidylserine <=> CO2 + Dianteisoheptadecanoylphosphatidylethanolamine in the cytosol. anteisoheptadecanoyl-phosphatidylserine decarboxylase (EC 4.1.1.65), encoded by smc00551.
- Glycerol-3-phosphate + CDP-1,2-dianteisoheptadecanoylglycerol <=> CMP + Dianteisoheptadecanoylphosphatidylglycerophosphate in the cytosol. anteisoheptadecanoyl-CDPdiacylglycerol:sn-glycerol-3-phosphate 3-phosphatidyltransferase (EC 2.7.8.5), encoded by smc02159 or smc00601.
- H2O + Dianteisoheptadecanoylphosphatidylglycerophosphate => H+ + Phosphate + Dianteisoheptadecanoylphosphatidylglycerol in the cytosol. anteisoheptadecanoyl-Phosphatidylglycerophosphate phosphohydrolase (EC 3.1.3.27), encoded by smc04406.
- ATP + 1,2-Dianteisoheptadecanoyl-sn-glycerol <=> ADP + 1,2-dianteisoheptadecanoyl-sn-glycerol 3-phosphate in the cytosol. anteisoheptadecanoyl-Diacylglycerol kinase (EC 2.7.1.107), encoded by smc04213.
- H2O + 2-octadecanoyl-sn-glycerol 3-phosphate <=> H+ + Glycerol-3-phosphate + ocdca in the cytosol. Lysophospholipase L2 (2-acylglycerophosphotidate, n-C18:0) (EC 3.1.1.5), encoded by smc04041 or smc02818.
- Glycerol-3-phosphate + Myristoyl-CoA => CoA + 1-tetradecanoyl-sn-glycerol 3-phosphate in the cytosol. myristoyl-glycerol-3-phosphate O-acyltransferase (EC 2.3.1.15), encoded by smc01362 and smc01784.
- 1-tetradecanoyl-sn-glycerol 3-phosphate + Myristoyl-CoA => CoA + 1,2-ditetradecanoyl-sn-glycerol 3-phosphate in the cytosol. myristoyl-1-acylglycerol-3-phosphate O-acyltransferase (EC 2.3.1.51), encoded by smc02158 or smc01116.
- ATP + 1,2-Diacyl-sn-glycerol ditetradecanoyl <=> ADP + 1,2-ditetradecanoyl-sn-glycerol 3-phosphate in the cytosol. diacylglycerol kinase (n-C14:0) (EC 2.7.1.107), encoded by smc04213.
- CTP + 1,2-ditetradecanoyl-sn-glycerol 3-phosphate <=> PPi + CDP-1,2-ditetradecanoylglycerol in the cytosol. CDP-diacylglycerol synthetase (n-C14:0) (EC 2.7.7.41), encoded by smc02157 or smc02096.
- L-Serine + CDP-1,2-ditetradecanoylglycerol => H+ + CMP + phosphatidylserine ditetradecanoyl in the cytosol. Phosphatidylserine syntase (n-C14:0) (EC 2.7.8.8), encoded by smc00552.
- 2 H+ + phosphatidylserine ditetradecanoyl <=> CO2 + phosphatidylethanolamine ditetradecanoyl in the cytosol. Phosphatidylserine decarboxylase (n-C14:0) (EC 4.1.1.65), encoded by smc00551.
- Glycerol-3-phosphate + CDP-1,2-ditetradecanoylglycerol <=> CMP + Phosphatidylglycerophosphate ditetradecanoyl in the cytosol. Phosphatidylglycerol synthase (n-C14:0) (EC 2.7.8.5), encoded by smc02159 or smc00601.
- H2O + Phosphatidylglycerophosphate ditetradecanoyl => H+ + Phosphate + Phosphatidylglycerol ditetradecanoyl in the cytosol. phosphatidylglycerol phosphate phosphatase (n-C14:0) (EC 3.1.3.27), encoded by smc04406.
- 1-tetradecanoyl-sn-glycerol 3-phosphate + Myristoyl-ACP <=> ACP + 1,2-ditetradecanoyl-sn-glycerol 3-phosphate in the cytosol. 1-tetradecanoyl-sn-glycerol 3-phosphate O-acyltransferase (n-C14:0) (EC 2.3.1.51), encoded by smc02158 or smc01116.
- Octadecanoyl-ACP + 1-octadecanoyl-sn-glycerol 3-phosphate <=> ACP + 1,2-dioctadecanoyl-sn-glycerol 3-phosphate in the cytosol. 1-octadecanoyl-sn-glycerol 3-phosphate O-acyltransferase (n-C18:0) (EC 2.3.1.51), encoded by smc02158 or smc01116.
- ACP + Isovaleryl-CoA => CoA + isovaleryl-ACP in the cytosol. 3-methylbutanoyl-CoA:[acyl-carrier-protein] transferase (EC 2.3.1.0), encoded by unknown gene.
- H+ + Malonyl-acyl-carrierprotein- + isovaleryl-ACP => CO2 + ACP + 5-methyl-3-oxo-hexanoyl-ACP in the cytosol. 3-methylbutanoyl-ACP:malonyl-[acyl-carrier-protein] C-acyltransferase (decarboxylating) (EC 2.3.1.0), encoded by (smc01785 and (smc00574 or smc04273 or smc04275)) or smc00327.
- 7 CO2 + 8 H2O + 16 NADP + 7 ACP + Octadecanoyl-ACP => 23 H+ + 16 NADPH + 7 Malonyl-acyl-carrierprotein- + Acetoacetyl-ACP in the cytosol. C180SN, encoded by unknown gene.
- H+ + hexadecanoyl-acp + Malonyl-acyl-carrierprotein- => CO2 + ACP + 3-Oxooctodecanoyl-ACP in the cytosol. 3-Oxooctodecanoyl-ACP:malonyl-[acyl-carrier-protein] C-acyltransferase (decarboxylating) (EC 2.3.1.0), encoded by (smc01785 and (smc00574 or smc04273 or smc04275)) or smc00327.
- ACP + 2-Methylbutyryl-CoA => CoA + 2-methylbutyryl-ACP in the cytosol. 2-methylbutanoyl-CoA:[acyl-carrier-protein] transferase (EC 2.3.1.0), encoded by smc00571.
- H+ + Malonyl-acyl-carrierprotein- + 2-methylbutyryl-ACP => CO2 + ACP + 4-methyl-3-oxo-hexanoyl-ACP in the cytosol. 4-methyl-3-oxo-hexanoyl-ACP:malonyl-[acyl-carrier-protein] C-acyltransferase (decarboxylating) (EC 2.3.1.0), encoded by (smc01785 and (smc00574 or smc04273 or smc04275)) or smc00327.
- H+ + ATP + ACP + tetradecenoate => PPi + AMP + Tetradecenoyl-ACP in the cytosol. acyl-[acyl-carrier-protein] synthetase  (n-C14:1) (EC 6.2.1.20), encoded by unknown gene.
- Glycerol-3-phosphate + Tetradecenoyl-ACP => ACP + 1-tetradec-7-enoyl-sn-glycerol 3-phosphate in the cytosol. glycerol-3-phosphate acyltransferase (C14:1) (EC 2.3.1.15), encoded by smc01362 and smc01784.
- trans-2-cis-9-palmitoleoyl-[acyl-carrier protein] + Acetylated, deacetylated tetra-GlcNac <=> ACP + Acylated, acetylated, deacetylated tetra-GlcNac in the cytosol. Nod factor acyltransferase, encoded by sma0869.
- Ornithine + 3-Hydroxyoctodecanoyl-ACP <=> ACP + Lyso-ornithine lipid in the cytosol. Lyso-ornithine lipid biosynthesis, encoded by smc01127.
- trans-Octodec-2-enoyl-ACP + Lyso-ornithine lipid <=> ACP + Ornithine lipid in the cytosol. Ornithine lipid biosynthesis, encoded by smc01116.
- H+ + ATP + octadecenoate + ACP <=> PPi + AMP + Octadecenoyl-ACP in the cytosol. acyl-[acyl-carrier-protein] synthetase  (n-C18:1) (EC 6.2.1.20), encoded by unknown gene.
- 1-octadec-11-enoyl-sn-glycerol 3-phosphate + Octadecenoyl-ACP => ACP + 1,2-dioctadec-11-enoyl-sn-glycerol 3-phosphate in the cytosol. 1-octadec-7-enoyl-sn-glycerol 3-phosphate O-acyltransferase (n-C18:1) (EC 2.3.1.51), encoded by smc02158 or smc01116.
- CTP + 1,2-dioctadec-11-enoyl-sn-glycerol 3-phosphate <=> PPi + CDP-1,2-dioctadec-11-enoylglycerol in the cytosol. CDP-diacylglycerol synthetase (n-C18:1) (EC 2.7.7.41), encoded by smc02157 or smc02096.
- Glycerol-3-phosphate + CDP-1,2-dioctadec-11-enoylglycerol <=> CMP + Phosphatidylglycerophosphate dioctadec-11-enoyl in the cytosol. Phosphatidylglycerol synthase (n-C18:1) (EC 2.7.8.5), encoded by smc02159 or smc00601.
- H2O + Phosphatidylglycerophosphate dioctadec-11-enoyl => H+ + Phosphate + Phosphatidylglycerol dioctadec-11-enoyl in the cytosol. phosphatidylglycerol phosphate phosphatase (n-C18:1) (EC 3.1.3.27), encoded by smc04406.
- L-Serine + CDP-1,2-dioctadec-11-enoylglycerol => H+ + CMP + phosphatidylserine dioctadec-11-enoyl in the cytosol. Phosphatidylserine syntase (n-C18:1) (EC 2.7.8.8), encoded by smc00552.
- 2 H+ + phosphatidylserine dioctadec-11-enoyl <=> CO2 + phosphatidylethanolamine dioctadec-11-enoyl in the cytosol. Phosphatidylserine decarboxylase (n-C18:1) (EC 4.1.1.65), encoded by smc00551.
- S-Adenosyl-L-methionine + phosphatidylethanolamine dioctadec-11-enoyl <=> S-Adenosyl-homocysteine + Monomethylphosphatidylethanolamine in the cytosol. phosphatidylethanolamine methylation, encoded by smc00414.
- S-Adenosyl-L-methionine + Cobalt-precorrin 2 <=> H+ + S-Adenosyl-homocysteine + Cobalt-precorrin 3 in the cytosol. S-adenosyl-L-methionine:cobalt-factor-II C20-methyltransferase (EC 2.1.1.151), encoded by smc03191.
- S-Adenosyl-L-methionine + trans-Aconitate <=> S-Adenosyl-homocysteine + (E)-3-(Methoxycarbonyl)pent-2-enedioate in the cytosol. S-adenosyl-L-methionine:(E)-prop-1-ene-1,2,3-tricarboxylate (EC 2.1.1.144), encoded by smc00225.
- S-Adenosyl-L-methionine + Monomethylphosphatidylethanolamine <=> S-Adenosyl-homocysteine + Dimethylphosphatidylethanolamine in the cytosol. monomethylphosphatidylethanolamine methylation, encoded by smc00414.
- S-Adenosyl-L-methionine + Dimethylphosphatidylethanolamine <=> S-Adenosyl-homocysteine + Lecithin in the cytosol. dimethylphosphatidylethanolamine methylation, encoded by smc00414.
- ATP + 1,2-Diacyl-sn-glycerol dioctadec-11-enoyl <=> ADP + 1,2-dioctadec-11-enoyl-sn-glycerol 3-phosphate in the cytosol. diacylglycerol kinase (n-C18:1) (EC 2.7.1.107), encoded by smc04213.
- Glycerol-3-phosphate + Octadecenoyl-ACP => ACP + 1-octadec-11-enoyl-sn-glycerol 3-phosphate in the cytosol. glycerol-3-phosphate acyltransferase (C18:1) (EC 2.3.1.15), encoded by smc01362 and smc01784.
- H2O + 1-octadec-11-enoyl-sn-glycerol 3-phosphate <=> H+ + octadecenoate + Glycerol-3-phosphate in the cytosol. Lysophospholipase L1 (2-acylglycerophosphotidate, n-C18:1) (periplasm) (EC 3.1.1.5), encoded by smc04041 or smc02818.
- Glycerol-3-phosphate + Palmitoyl-ACP => ACP + 1-hexadecanoyl-sn-glycerol 3-phosphate in the cytosol. glycerol-3-phosphate acyltransferase (C16:0) (EC 2.3.1.15), encoded by smc01362 and smc01784.
- H2O + 1-hexadecanoyl-sn-glycerol 3-phosphate <=> H+ + Glycerol-3-phosphate + Palmitate in the cytosol. Lysophospholipase L1 (2-acylglycerophosphotidate, n-C16:0) (periplasm) (EC 3.1.1.5), encoded by smc04041 or smc02818.
- Glycerol-3-phosphate + CDP-1,2-dihexadecanoylglycerol <=> CMP + Phosphatidylglycerophosphate dihexadecanoyl in the cytosol. Phosphatidylglycerol synthase (n-C16:0) (EC 2.7.8.5), encoded by smc02159 or smc00601.
- H2O + Phosphatidylglycerophosphate dihexadecanoyl => H+ + Phosphate + Phosphatidylglycerol dihexadecanoyl in the cytosol. phosphatidylglycerol phosphate phosphatase (n-C16:0) (EC 3.1.3.27), encoded by smc04406.
- Glycerol-3-phosphate + fa4coa => CoA + 1-anteisopentadecanoyl-sn-glycerol 3-phosphate in the cytosol. anteisopentadecanoyl-glycerol-3-phosphate O-acyltransferase (EC 2.3.1.15), encoded by smc01362 and smc01784.
- fa4coa + 1-anteisopentadecanoyl-sn-glycerol 3-phosphate => CoA + 1,2-dianteisopentadecanoyl-sn-glycerol 3-phosphate in the cytosol. anteisopentadecanoyl-1-acylglycerol-3-phosphate O-acyltransferase (EC 2.3.1.51), encoded by smc02158 or smc01116.
- ATP + 1,2-Dianteisopentadecanoyl-sn-glycerol <=> ADP + 1,2-dianteisopentadecanoyl-sn-glycerol 3-phosphate in the cytosol. anteisopentadecanoyl-Diacylglycerol kinase (EC 2.7.1.107), encoded by smc04213.
- CTP + 1,2-dianteisopentadecanoyl-sn-glycerol 3-phosphate <=> PPi + CDP-1,2-dianteisopentadecanoylglycerol in the cytosol. anteisopentadecanoyl-phosphatidate cytidylyltransferase (EC 2.7.7.41), encoded by smc02157 or smc02096.
- L-Serine + CDP-1,2-dianteisopentadecanoylglycerol => H+ + CMP + Dianteisopentadecanoylphosphatidylserine in the cytosol. anteisopentadecanoyl-CDPdiacylglycerol-serine O-phosphatidyltransferase (EC 2.7.8.8), encoded by smc00552.
- 2 H+ + Dianteisopentadecanoylphosphatidylserine <=> CO2 + Dianteisopentadecanoylphosphatidylethanolamine in the cytosol. anteisopentadecanoyl-phosphatidylserine decarboxylase (EC 4.1.1.65), encoded by smc00551.
- Glycerol-3-phosphate + CDP-1,2-dianteisopentadecanoylglycerol <=> CMP + Dianteisopentadecanoylphosphatidylglycerophosphate in the cytosol. anteisopentadecanoyl-CDPdiacylglycerol:sn-glycerol-3-phosphate 3-phosphatidyltransferase (EC 2.7.8.5), encoded by smc02159 or smc00601.
- H2O + Dianteisopentadecanoylphosphatidylglycerophosphate => H+ + Phosphate + Dianteisopentadecanoylphosphatidylglycerol in the cytosol. anteisopentadecanoyl-Phosphatidylglycerophosphate phosphohydrolase (EC 3.1.3.27), encoded by smc04406.
- Glycerol-3-phosphate + Octadecanoyl-ACP => ACP + 1-octadecanoyl-sn-glycerol 3-phosphate in the cytosol. glycerol-3-phosphate acyltransferase (C18:0) (EC 2.3.1.15), encoded by smc01362 and smc01784.
- H2O + 1-octadecanoyl-sn-glycerol 3-phosphate <=> H+ + Glycerol-3-phosphate + ocdca in the cytosol. Lysophospholipase L1 (2-acylglycerophosphotidate, n-C18:0) (periplasm) (EC 3.1.1.5), encoded by smc04041 or smc02818.
- H2O + 2-dodecanoyl-sn-glycerol 3-phosphate <=> H+ + Glycerol-3-phosphate + ddca in the cytosol. Lysophospholipase L2 (2-acylglycerophosphotidate, n-C12:0) (EC 3.1.1.5), encoded by smc04041 or smc02818.
- H2O + 2-hexadec-9-enoyl-sn-glycerol 3-phosphate <=> H+ + hexadecenoate + Glycerol-3-phosphate in the cytosol. Lysophospholipase L2 (2-acylglycerophosphotidate, n-C16:1) (EC 3.1.1.5), encoded by smc04041 or smc02818.
- Glycerol-3-phosphate + fa11coa => CoA + 1-isoheptadecanoyl-sn-glycerol 3-phosphate in the cytosol. isoheptadecanoyl-glycerol-3-phosphate O-acyltransferase (EC 2.3.1.15), encoded by smc01362 and smc01784.
- fa11coa + 1-isoheptadecanoyl-sn-glycerol 3-phosphate => CoA + 1,2-diisoheptadecanoyl-sn-glycerol 3-phosphate in the cytosol. isoheptadecanoyl-1-acylglycerol-3-phosphate O-acyltransferase (EC 2.3.1.51), encoded by smc02158 or smc01116.
- ATP + 1,2-Diisoheptadecanoyl-sn-glycerol <=> ADP + 1,2-diisoheptadecanoyl-sn-glycerol 3-phosphate in the cytosol. isoheptadecanoyl-Diacylglycerol kinase (EC 2.7.1.107), encoded by smc04213.
- CTP + 1,2-diisoheptadecanoyl-sn-glycerol 3-phosphate <=> PPi + CDP-1,2-diisoheptadecanoylglycerol in the cytosol. isoheptadecanoyl-phosphatidate cytidylyltransferase (EC 2.7.7.41), encoded by smc02157 or smc02096.
- L-Serine + CDP-1,2-diisoheptadecanoylglycerol => H+ + CMP + Diisoheptadecanoylphosphatidylserine in the cytosol. isoheptadecanoyl-CDPdiacylglycerol-serine O-phosphatidyltransferase (EC 2.7.8.8), encoded by smc00552.
- 2 H+ + Diisoheptadecanoylphosphatidylserine <=> CO2 + Diisoheptadecanoylphosphatidylethanolamine in the cytosol. isoheptadecanoyl-phosphatidylserine decarboxylase (EC 4.1.1.65), encoded by smc00551.
- Glycerol-3-phosphate + Menaquinone 8 => Glycerone-phosphate + Menaquinol 8 in the cytosol. glycerol-3-phosphate dehydrogenase (menaquinone-8) (EC 1.1.99.5), encoded by smc02520.
- H2O + Glycerone-phosphate => H+ + Phosphate + Glycerone in the cytosol. Glycerone phosphate phosphohydrolase (alkaline optimum) (EC 3.1.3.1, 3.1.3.2), encoded by smc01907 or smc03108.
- 3-keto-erythronate-4-phosphate <=> CO2 + Glycerone-phosphate in the cytosol. 3-keto-erythronate-4-phosphate decarboxylase, encoded by unknown gene.
- Glycerol-3-phosphate + CDP-1,2-ditetradec-7-enoylglycerol <=> CMP + Phosphatidylglycerophosphate ditetradec-7-enoyl in the cytosol. Phosphatidylglycerol synthase (n-C14:1) (EC 2.7.8.5), encoded by smc02159 or smc00601.
- H2O + Phosphatidylglycerophosphate ditetradec-7-enoyl => H+ + Phosphate + Phosphatidylglycerol ditetradec-7-enoyl in the cytosol. phosphatidylglycerol phosphate phosphatase (n-C14:1) (EC 3.1.3.27), encoded by smc04406.
- Glycerol-3-phosphate + CDP-1,2-dioctadecanoylglycerol <=> CMP + Phosphatidylglycerophosphate dioctadecanoyl in the cytosol. Phosphatidylglycerol synthase (n-C18:0) (EC 2.7.8.5), encoded by smc02159 or smc00601.
- H2O + Phosphatidylglycerophosphate dioctadecanoyl => H+ + Phosphate + Phosphatidylglycerol dioctadecanoyl in the cytosol. phosphatidylglycerol phosphate phosphatase (n-C18:0) (EC 3.1.3.27), encoded by smc04406.
- Glycerol-3-phosphate + Myristoyl-ACP => ACP + 1-tetradecanoyl-sn-glycerol 3-phosphate in the cytosol. glycerol-3-phosphate acyltransferase (C14:0) (EC 2.3.1.15), encoded by smc01362 and smc01784.
- H2O + 1-tetradecanoyl-sn-glycerol 3-phosphate <=> H+ + Glycerol-3-phosphate + Myristic acid in the cytosol. Lysophospholipase L1 (2-acylglycerophosphotidate, n-C14:0) (periplasm) (EC 3.1.1.5), encoded by smc04041 or smc02818.
- H2O + 2-tetradecanoyl-sn-glycerol 3-phosphate <=> H+ + Glycerol-3-phosphate + Myristic acid in the cytosol. Lysophospholipase L2 (2-acylglycerophosphotidate, n-C14:0) (EC 3.1.1.5), encoded by smc04041 or smc02818.
- Glycerol-3-phosphate + CDP-1,2-diisohexadecanoylglycerol <=> CMP + Diisohexadecanoylphosphatidylglycerophosphate in the cytosol. isohexadecanoyl-CDPdiacylglycerol:sn-glycerol-3-phosphate 3-phosphatidyltransferase (EC 2.7.8.5), encoded by smc02159 or smc00601.
- H2O + Diisohexadecanoylphosphatidylglycerophosphate => H+ + Phosphate + Diisohexadecanoylphosphatidylglycerol in the cytosol. isohexadecanoyl-Phosphatidylglycerophosphate phosphohydrolase (EC 3.1.3.27), encoded by smc04406.
- Glycerol-3-phosphate + fa3coa => CoA + 1-isopentadecanoyl-sn-glycerol 3-phosphate in the cytosol. isopentadecanoyl-glycerol-3-phosphate O-acyltransferase (EC 2.3.1.15), encoded by smc01362 and smc01784.
- fa3coa + 1-isopentadecanoyl-sn-glycerol 3-phosphate => CoA + 1,2-diisopentadecanoyl-sn-glycerol 3-phosphate in the cytosol. isopentadecanoyl-1-acylglycerol-3-phosphate O-acyltransferase (EC 2.3.1.51), encoded by smc02158 or smc01116.
- ATP + 1,2-Diisopentadecanoyl-sn-glycerol <=> ADP + 1,2-diisopentadecanoyl-sn-glycerol 3-phosphate in the cytosol. isopentadecanoyl-Diacylglycerol kinase (EC 2.7.1.107), encoded by smc04213.
- CTP + 1,2-diisopentadecanoyl-sn-glycerol 3-phosphate <=> PPi + CDP-1,2-diisopentadecanoylglycerol in the cytosol. isopentadecanoyl-phosphatidate cytidylyltransferase (EC 2.7.7.41), encoded by smc02157 or smc02096.
- L-Serine + CDP-1,2-diisopentadecanoylglycerol => H+ + CMP + Diisopentadecanoylphosphatidylserine in the cytosol. isopentadecanoyl-CDPdiacylglycerol-serine O-phosphatidyltransferase (EC 2.7.8.8), encoded by smc00552.
- 2 H+ + Diisopentadecanoylphosphatidylserine <=> CO2 + Diisopentadecanoylphosphatidylethanolamine in the cytosol. isopentadecanoyl-phosphatidylserine decarboxylase (EC 4.1.1.65), encoded by smc00551.
- Glycerol-3-phosphate + CDP-1,2-diisopentadecanoylglycerol <=> CMP + Diisopentadecanoylphosphatidylglycerophosphate in the cytosol. isopentadecanoyl-CDPdiacylglycerol:sn-glycerol-3-phosphate 3-phosphatidyltransferase (EC 2.7.8.5), encoded by smc02159 or smc00601.
- H2O + Diisopentadecanoylphosphatidylglycerophosphate => H+ + Phosphate + Diisopentadecanoylphosphatidylglycerol in the cytosol. isopentadecanoyl-Phosphatidylglycerophosphate phosphohydrolase (EC 3.1.3.27), encoded by smc04406.
- Glycerol-3-phosphate + CDP-1,2-didodecanoylglycerol <=> CMP + Phosphatidylglycerophosphate didodecanoyl in the cytosol. Phosphatidylglycerol synthase (n-C12:0) (EC 2.7.8.5), encoded by smc02159 or smc00601.
- H2O + Phosphatidylglycerophosphate didodecanoyl => H+ + Phosphate + Phosphatidylglycerol didodecanoyl in the cytosol. phosphatidylglycerol phosphate phosphatase (n-C14:0) (EC 3.1.3.27), encoded by smc04406.
- Glycerol-3-phosphate + CDP-1,2-diisotetradecanoylglycerol <=> CMP + Diisotetradecanoylphosphatidylglycerophosphate in the cytosol. isotetradecanoyl-CDPdiacylglycerol:sn-glycerol-3-phosphate 3-phosphatidyltransferase (EC 2.7.8.5), encoded by smc02159 or smc00601.
- H2O + Diisotetradecanoylphosphatidylglycerophosphate => H+ + Phosphate + Diisotetradecanoylphosphatidylglycerol in the cytosol. isotetradecanoyl-Phosphatidylglycerophosphate phosphohydrolase (EC 3.1.3.27), encoded by smc04406.
- H2O + 1-dodecanoyl-sn-glycerol 3-phosphate <=> H+ + Glycerol-3-phosphate + ddca in the cytosol. Lysophospholipase L1 (2-acylglycerophosphotidate, n-C12:0) (periplasm) (EC 3.1.1.5), encoded by smc04041 or smc02818.
- Glycerol-3-phosphate + fa6coa => CoA + 1-isohexadecanoyl-sn-glycerol 3-phosphate in the cytosol. isohexadecanoyl-glycerol-3-phosphate O-acyltransferase (EC 2.3.1.15), encoded by smc01362 and smc01784.
- 1-isohexadecanoyl-sn-glycerol 3-phosphate + fa6coa => CoA + 1,2-diisohexadecanoyl-sn-glycerol 3-phosphate in the cytosol. isohexadecanoyl-1-acylglycerol-3-phosphate O-acyltransferase (EC 2.3.1.51), encoded by smc02158 or smc01116.
- 1,2-diisohexadecanoyl-sn-glycerol 3-phosphate + CTP <=> PPi + CDP-1,2-diisohexadecanoylglycerol in the cytosol. isohexadecanoyl-phosphatidate cytidylyltransferase (EC 2.7.7.41), encoded by smc02157 or smc02096.
- L-Serine + CDP-1,2-diisohexadecanoylglycerol => H+ + CMP + Diisohexadecanoylphosphatidylserine in the cytosol. isohexadecanoyl-CDPdiacylglycerol-serine O-phosphatidyltransferase (EC 2.7.8.8), encoded by smc00552.
- 2 H+ + Diisohexadecanoylphosphatidylserine <=> CO2 + Diisohexadecanoylphosphatidylethanolamine in the cytosol. isohexadecanoyl-phosphatidylserine decarboxylase (EC 4.1.1.65), encoded by smc00551.
- ATP + 1,2-Diisohexadecanoyl-sn-glycerol <=> ADP + 1,2-diisohexadecanoyl-sn-glycerol 3-phosphate in the cytosol. isohexadecanoyl-Diacylglycerol kinase (EC 2.7.1.107), encoded by smc04213.
- H2O + 2-hexadecanoyl-sn-glycerol 3-phosphate <=> H+ + Glycerol-3-phosphate + Palmitate in the cytosol. Lysophospholipase L2 (2-acylglycerophosphotidate, n-C16:0) (EC 3.1.1.5), encoded by smc04041 or smc02818.
- Glycerol-3-phosphate + Dodecanoyl-ACP => ACP + 1-dodecanoyl-sn-glycerol 3-phosphate in the cytosol. glycerol-3-phosphate acyltransferase (C12:0) (EC 2.3.1.15), encoded by smc01362 and smc01784.
- Dodecanoyl-ACP + 1-dodecanoyl-sn-glycerol 3-phosphate => ACP + 1,2-didodecanoyl-sn-glycerol 3-phosphate in the cytosol. 1-tetradecanoyl-sn-glycerol 3-phosphate O-acyltransferase (n-C12:0) (EC 2.3.1.51), encoded by smc02158 or smc01116.
- ATP + 1,2-Diacyl-sn-glycerol didodecanoyl <=> ADP + 1,2-didodecanoyl-sn-glycerol 3-phosphate in the cytosol. diacylglycerol kinase (n-C12:0) (EC 2.7.1.107), encoded by smc04213.
- CTP + 1,2-didodecanoyl-sn-glycerol 3-phosphate <=> PPi + CDP-1,2-didodecanoylglycerol in the cytosol. CDP-diacylglycerol synthetase (n-C12:0) (EC 2.7.7.41), encoded by smc02157 or smc02096.
- L-Serine + CDP-1,2-didodecanoylglycerol => H+ + CMP + phosphatidylserine didodecanoyl in the cytosol. Phosphatidylserine syntase (n-C12:0) (EC 2.7.8.8), encoded by smc00552.
- 2 H+ + phosphatidylserine didodecanoyl <=> CO2 + phosphatidylethanolamine didodecanoyl in the cytosol. Phosphatidylserine decarboxylase (n-C12:0) (EC 4.1.1.65), encoded by smc00551.
- Glycerol-3-phosphate + CDP-1,2-dihexadec-9-enoylglycerol <=> CMP + Phosphatidylglycerophosphate dihexadec-9-enoyl in the cytosol. Phosphatidylglycerol synthase (n-C16:1) (EC 2.7.8.5), encoded by smc02159 or smc00601.
- H2O + Phosphatidylglycerophosphate dihexadec-9-enoyl => H+ + Phosphate + Phosphatidylglycerol dihexadec-9-enoyl in the cytosol. phosphatidylglycerol phosphate phosphatase (n-C16:1) (EC 3.1.3.27), encoded by smc04406.
- Glycerol-3-phosphate + Palmitoyl-CoA => CoA + 1-hexadecanoyl-sn-glycerol 3-phosphate in the cytosol. palmitoyl-glycerol-3-phosphate O-acyltransferase (EC 2.3.1.15), encoded by smc01362 and smc01784.
- 1-hexadecanoyl-sn-glycerol 3-phosphate + Palmitoyl-CoA => CoA + 1,2-dihexadecanoyl-sn-glycerol 3-phosphate in the cytosol. palmitoyl-1-acylglycerol-3-phosphate O-acyltransferase (EC 2.3.1.51), encoded by smc02158 or smc01116.
- ATP + 1,2-Diacyl-sn-glycerol dihexadecanoyl <=> ADP + 1,2-dihexadecanoyl-sn-glycerol 3-phosphate in the cytosol. diacylglycerol kinase (n-C16:0) (EC 2.7.1.107), encoded by smc04213.
- 1,2-dihexadecanoyl-sn-glycerol 3-phosphate + CTP <=> PPi + CDP-1,2-dihexadecanoylglycerol in the cytosol. CDP-diacylglycerol synthetase (n-C16:0) (EC 2.7.7.41), encoded by smc02157 or smc02096.
- L-Serine + CDP-1,2-dihexadecanoylglycerol => H+ + CMP + phosphatidylserine dihexadecanoyl in the cytosol. Phosphatidylserine syntase (n-C16:0) (EC 2.7.8.8), encoded by smc00552.
- 2 H+ + phosphatidylserine dihexadecanoyl <=> CO2 + phosphatidylethanolamine dihexadecanoyl in the cytosol. Phosphatidylserine decarboxylase (n-C16:0) (EC 4.1.1.65), encoded by smc00551.
- 1-hexadecanoyl-sn-glycerol 3-phosphate + Palmitoyl-ACP => ACP + 1,2-dihexadecanoyl-sn-glycerol 3-phosphate in the cytosol. 1-hexadecanoyl-sn-glycerol 3-phosphate O-acyltransferase (n-C16:0) (EC 2.3.1.51), encoded by smc02158 or smc01116.
- Glycerol-3-phosphate + fa1coa => CoA + 1-isotetradecanoyl-sn-glycerol 3-phosphate in the cytosol. isotetradecanoyl-glycerol-3-phosphate O-acyltransferase (EC 2.3.1.15), encoded by smc01362 and smc01784.
- fa1coa + 1-isotetradecanoyl-sn-glycerol 3-phosphate => CoA + 1,2-diisotetradecanoyl-sn-glycerol 3-phosphate in the cytosol. isotetradecanoyl-1-acylglycerol-3-phosphate O-acyltransferase (EC 2.3.1.51), encoded by smc02158 or smc01116.
- ATP + 1,2-Diisotetradecanoyl-sn-glycerol <=> ADP + 1,2-diisotetradecanoyl-sn-glycerol 3-phosphate in the cytosol. isotetradecanoyl-Diacylglycerol kinase (EC 2.7.1.107), encoded by smc04213.